Glycolysis / Gluconeogenesis in Limosilactobacillus reuteri
Subsystem of Lreu_ca_gp_0531 (Lactobacillus_reuteri_MM41A_GEM), a genome-scale metabolic model of Limosilactobacillus reuteri. It holds 19 reactions and 29 genes.
The model file names no subsystems; reactions are grouped by the subsystem or pathway that their identifiers have in BiGG, VMH, KEGG or MetaCyc, so a group may be only a fragment of its pathway.

1. Alcohol dehydrogenase (ethanol, NADP), EC 1.1.1.1, 1.1.1.184, 1.1.1.2
   Ethanol + NADP+ <=> Acetaldehyde + H+ + NADPH  (cytosol)
   Genes: G_MBLCLPDI_01693 or G_MBLCLPDI_01747

2. Enolase, EC 4.2.1.11
   D-Glycerate 2-phosphate <=> H2O + Phosphoenolpyruvate  (cytosol)
   Genes: G_MBLCLPDI_00429

3. Pyruvate kinase, EC 2.7.1.40
   ADP + H+ + Phosphoenolpyruvate => ATP + Pyruvate  (cytosol)
   Genes: G_MBLCLPDI_00839

4. L-lactate dehydrogenase, EC 1.1.1.27
   L-Lactate + NAD+ <=> H+ + NADH + Pyruvate  (cytosol)
   Genes: G_MBLCLPDI_00210 or G_MBLCLPDI_00803 or G_MBLCLPDI_00993

5. Pyruvate dehydrogenase, EC 1.2.1, 1.2.1.51, 1.2.4.1
   CoA + NAD+ + Pyruvate => Acetyl-CoA + CO2 + NADH  (cytosol)
   Genes: G_MBLCLPDI_00191 or (G_MBLCLPDI_00714 and G_MBLCLPDI_00715 and G_MBLCLPDI_00716) or (G_MBLCLPDI_00713 and G_MBLCLPDI_00714 and G_MBLCLPDI_00715 and G_MBLCLPDI_00716)

6. Pyruvate-ferredoxin oxidoreductase, EC 1.2.7.1, 1.2.7.11
   CoA + 2 Oxidized ferredoxin + Pyruvate => Acetyl-CoA + CO2 + 2 Reduced ferredoxin + H+  (cytosol)

7. Glycine-cleavage complex, EC 1.8.1.4
   Dihydrolipolprotein + NAD+ => H+ + Lipoylprotein + NADH  (cytosol)
   Genes: G_MBLCLPDI_00191 or G_MBLCLPDI_00716 or (G_MBLCLPDI_00191 and G_MBLCLPDI_00524)

8. Phosphoglycerate mutase, EC 5.4.2.1, 5.4.2.11, 5.4.2.12
   D-Glycerate 2-phosphate <=> 3-Phospho-D-glycerate  (cytosol)
   Genes: G_MBLCLPDI_00152 or G_MBLCLPDI_00257 or G_MBLCLPDI_00688 or G_MBLCLPDI_01030 or G_MBLCLPDI_01154 or G_MBLCLPDI_01853

9. Phosphoglycerate kinase, EC 2.7.2.3
   3-Phospho-D-glycerate + ATP <=> 3-Phospho-D-glyceroyl phosphate + ADP  (cytosol)
   Genes: G_MBLCLPDI_00427

10. Glyceraldehyde-3-phosphate dehydrogenase, EC 1.2.1.12, 1.2.1.59
   Glyceraldehyde 3-phosphate + NAD+ + Phosphate <=> 3-Phospho-D-glyceroyl phosphate + H+ + NADH  (cytosol)
   Genes: G_MBLCLPDI_00426

11. Fructose-bisphosphate aldolase, EC 4.1.2.13
   D-Fructose 1,6-bisphosphate <=> Dihydroxyacetone phosphate + Glyceraldehyde 3-phosphate  (cytosol)
   Genes: G_MBLCLPDI_00256

12. Triose-phosphate isomerase, EC 5.3.1.1
   Dihydroxyacetone phosphate <=> Glyceraldehyde 3-phosphate  (cytosol)
   Genes: G_MBLCLPDI_00185 or G_MBLCLPDI_00427 or G_MBLCLPDI_00428

13. Glucose-6-phosphate phosphatase, EC 3.1.3.58, 3.1.3.9
   D-Glucose 6-phosphate + H2O => D-Glucose + Phosphate  (cytosol)
   Genes: G_MBLCLPDI_00595 or G_MBLCLPDI_01058

14. Hexokinase (D-glucose:ATP), EC 2.7.1.1, 2.7.1.2
   ATP + D-Glucose => ADP + D-Glucose 6-phosphate + H+  (cytosol)
   Genes: G_MBLCLPDI_01341

15. Glucose-6-phosphate isomerase, EC 5.3.1.9
   D-Glucose 6-phosphate <=> D-Fructose 6-phosphate  (cytosol)
   Genes: G_MBLCLPDI_00462

16. Phosphofructokinase (ppi-dependent, EC 2.7.1.90
   D-Fructose 6-phosphate + Diphosphate => D-Fructose 1,6-bisphosphate + H+ + Phosphate  (cytosol)

17. Glycogen phosphorylase
   Glycogen + Phosphate => D-Glucose 1-phosphate  (cytosol)

18. Glucose-1-phosphate adenylyltransferase, EC 2.7.7.27
   ATP + D-Glucose 1-phosphate + H+ => ADPglucose + Diphosphate  (cytosol)
   Genes: G_MBLCLPDI_00403

19. Glycogen synthase (ADPGlc), EC 2.4.1.21
   ADPglucose => ADP + Glycogen + H+  (cytosol)

Genes: G_MBLCLPDI_01693, G_MBLCLPDI_01747, G_MBLCLPDI_00429, G_MBLCLPDI_00256, G_MBLCLPDI_00595, G_MBLCLPDI_01058, G_MBLCLPDI_00426, G_MBLCLPDI_00191, G_MBLCLPDI_00716, G_MBLCLPDI_00524, G_MBLCLPDI_00403, G_MBLCLPDI_01341, G_MBLCLPDI_00210, G_MBLCLPDI_00803, G_MBLCLPDI_00993, G_MBLCLPDI_00714, G_MBLCLPDI_00715, G_MBLCLPDI_00713, G_MBLCLPDI_00462, G_MBLCLPDI_00427, G_MBLCLPDI_00152, G_MBLCLPDI_00257, G_MBLCLPDI_00688, G_MBLCLPDI_01030, G_MBLCLPDI_01154, G_MBLCLPDI_01853, G_MBLCLPDI_00839, G_MBLCLPDI_00185, G_MBLCLPDI_00428